One subsystem of AlgaGEM (anvasquezre/cobrapy_pipeline), a genome-scale metabolic model of an organism or community that the file does not name: 30 reactions and 36 genes.

1. alanine aminotransferase, putative, EC 2.6.1.2
   L-Alanine + 2-Oxoglutarate_p ⇌ Pyruvate_p + L-Glutamate_p  (plastid)
   Genes: CHLREDRAFT_206184

2. glutamine synthetase, putative, cytosolic, EC 6.3.1.2
   ATP_p + L-Glutamate_p + NH3_p → ADP_p + Orthophosphate_p + L-Glutamine_p  (plastid)
   Genes: CHLREDRAFT_133971

3. glutamate synthase, NADH-dependent glutamate synthase, located in plastid, EC 1.4.1.14
   L-Glutamine_p + 2-Oxoglutarate_p + NADH + H+_p → 2 L-Glutamate_p + NAD+  (plastid)
   Genes: AT5G53460

4. aspartate aminotransferase, cytoplasmic isozyme 2 / transaminase A (ASP4), EC 2.6.1.1
   L-Aspartate + 2-Oxoglutarate_p ⇌ Oxaloacetate_p + L-Glutamate_p  (plastid)
   Genes: CHLREDRAFT_118364 or CHLREDRAFT_126943 or CHLREDRAFT_174097 or CHLREDRAFT_186959 or CHLREDRAFT_191703

5. glutamate synthase [NADH], chloroplast, putative, EC 1.4.7.1
   L-Glutamine_c + 2-Oxoglutarate_c + NADPH + H+_c → 2 L-Glutamate_c + NADP+  (cytosol)
   Genes: CHLREDRAFT_205746

6. glutamate dehydrogenase, putative, EC 1.4.1.4
   L-Glutamate_c + NAD+ + H2O_c → 2-Oxoglutarate_c + NH3_c + NADH + H+_c  (cytosol)
   Genes: CHLREDRAFT_82916

7. alanine aminotransferase, putative, EC 2.6.1.2
   L-Alanine_c + 2-Oxoglutarate_c ⇌ Pyruvate_c + L-Glutamate_c  (cytosol)
   Genes: CHLREDRAFT_206184

8. glutamine synthetase, putative, cytosolic, EC 6.3.1.2
   ATP_c + L-Glutamate_c + NH3_c ⇌ ADP_c + Orthophosphate_c + L-Glutamine_c  (cytosol)
   Genes: CHLREDRAFT_133971

9. carbon-nitrogen hydrolase family protein, EC 6.3.5.1
   ATP_c + Deamino-NAD+ + L-Glutamine_c + H2O_c → AMP_c + Pyrophosphate_c + NAD+ + L-Glutamate_c  (cytosol)
   Genes: CHLREDRAFT_127918

10. glutamate decarboxylase 2 (GAD 2), EC 4.1.1.15, 4.1.1.19
   L-Glutamate_c → 4-Aminobutanoate + CO2_c  (cytosol)
   Genes: At1g65960 or At2g02000 or At2g02010 or At2g16500 or At3g17760 or At4g34710 or At5g17330

11. CHLREDRAFT_119395 4-aminobutyrate aminotransferase  [SP:A8J4W1_CHLRE]
   4-Aminobutanoate + 2-Oxoglutarate_c ⇌ Succinate semialdehyde + L-Glutamate_c  (cytosol)
   Genes: CHLREDRAFT_119395

12. aspartate aminotransferase, cytoplasmic isozyme 2 / transaminase A (ASP4), EC 2.6.1.1
   L-Aspartate_c + 2-Oxoglutarate_c ⇌ Oxaloacetate_c + L-Glutamate_c  (cytosol)
   Genes: CHLREDRAFT_118364 or CHLREDRAFT_126943 or CHLREDRAFT_174097 or CHLREDRAFT_186959 or CHLREDRAFT_191703

13. glucosamine--fructose-6-phosphate aminotransferase [isomerizing], putative / hexosephosphate aminotransferase, putative / glucosamine-6-phosphate synthase, putative / D-fructose-6-phosphate amidotransferase, putative / GLCN6P synthase, putative
   L-Glutamine_c + D-Fructose 6-phosphate ⇌ L-Glutamate_c + D-Glucosamine 6-phosphate  (cytosol)
   Genes: CHLREDRAFT_118046

14. GCN5-related N-acetyltransferase (GNAT) family, EC 2.3.1.4
   Acetyl-CoA + D-Glucosamine 6-phosphate ⇌ CoA_c + N-Acetyl-D-glucosamine 6-phosphate  (cytosol)
   Genes: CHLREDRAFT_165420

15. glutamate-cysteine ligase / gamma-glutamylcysteine synthetase (GSH1), EC 6.3.2.2
   ATP_c + L-Glutamate_c + L-Cysteine_c → ADP_c + Orthophosphate_c + gamma-L-Glutamyl-L-cysteine  (cytosol)
   Genes: CHLREDRAFT_181975

16. glutathione synthetase (GSH2), EC 6.3.2.3
   ATP_c + gamma-L-Glutamyl-L-cysteine + Glycine_c → ADP_c + Orthophosphate_c + Glutathione  (cytosol)
   Genes: CHLREDRAFT_189020

17. glutathione reductase, putative, EC 1.8.1.7
   NADP+ + 2 Glutathione ⇌ Oxidized glutathione + NADPH + H+_c  (cytosol)
   Genes: CHLREDRAFT_134165

18. succinate-semialdehyde dehydrogenase (SSADH1), EC 1.2.1.16
   Succinate semialdehyde + NAD+ + H2O_c ⇌ Succinate_c + NADH + H+_c  (cytosol)
   Genes: CHLREDRAFT_118012

19. glutamate-tRNA ligase (glutamyl-tRNA synthetase) (GluRS), putative, EC 6.1.1.17
   ATP_c + L-Glutamate_c + tRNA(Gln) → AMP_c + Pyrophosphate_c + L-Glutamyl-tRNA(Gln)  (cytosol)
   Genes: At5g26710 or At5g64050

20. CHLREDRAFT_117553 hypothetical protein  [SP:A8IV25_CHLRE], EC 6.3.5.-
   L-Glutamyl-tRNA(Gln) + L-Glutamine_c + ATP_c + H2O_c → Glutaminyl-tRNA + L-Glutamate_c + Orthophosphate_c + ADP_c  (cytosol)
   Genes: CHLREDRAFT_117553 or CHLREDRAFT_188401

21. glutamate-tRNA ligase (glutamyl-tRNA synthetase) (GluRS), putative, EC 6.1.1.17
   tRNA(Glu) + L-Glutamate_c + ATP_c → L-Glutamyl-tRNA(Glu) + Pyrophosphate_c + AMP_c  (cytosol)
   Genes: CHLREDRAFT_195543 or CHLREDRAFT_195574

22. carbamoyl-phosphate synthase family protein, EC 6.3.5.5
   2 ATP_c + L-Glutamine_c + HCO3-_c + H2O_c → 2 ADP_c + Orthophosphate_c + L-Glutamate_c + Carbamoyl phosphate  (cytosol)
   Genes: CHLREDRAFT_128227 or CHLREDRAFT_195255

23. amidophosphoribosyltransferase / glutamine phosphoribosylpyrophosphate amidotransferase / phosphoribosyldiphosphate 5-amidotransferase, EC 2.4.2.14
   L-Glutamine_c + 5-Phospho-alpha-D-ribose 1-diphosphate + H2O_c → 5-Phosphoribosylamine + Pyrophosphate_c + L-Glutamate_c  (cytosol)
   Genes: CHLREDRAFT_122298

24. GMP synthase [glutamine-hydrolyzing], putative / glutamine amidotransferase, putative
   ATP_c + Xanthosine 5'-phosphate + L-Glutamine_c + H2O_c → AMP_c + Pyrophosphate_c + GMP + L-Glutamate_c  (cytosol)
   Genes: CHLREDRAFT_126329

25. glutamine-tRNA ligase, putative / glutaminyl-tRNA synthetase, putative / GlnRS, putative, EC 6.1.1.18
   ATP_c + L-Glutamine_c + tRNA(Gln) → AMP_c + Pyrophosphate_c + Glutaminyl-tRNA  (cytosol)
   Genes: At1g25350

26. glutamate dehydrogenase, putative, EC 1.4.1.4
   L-Glutamate_m + NAD+ + H2O_m → 2-Oxoglutarate_m + NH3_m + NADH + H+_m  (mitochondrion)
   Genes: CHLREDRAFT_82916

27. alanine aminotransferase, putative, EC 2.6.1.2
   L-Alanine_m + 2-Oxoglutarate_m ⇌ Pyruvate_m + L-Glutamate_m  (mitochondrion)
   Genes: CHLREDRAFT_206184

28. glutamine synthetase, putative, cytosolic, EC 6.3.1.2
   ATP_m + L-Glutamate_m + NH3_m → ADP_m + Orthophosphate_m + L-Glutamine_m  (mitochondrion)
   Genes: CHLREDRAFT_133971

29. carbamoyl-phosphate synthase family protein, EC 6.3.5.5
   2 ATP_m + L-Glutamine_m + HCO3- + H2O_m → 2 ADP_m + Orthophosphate_m + L-Glutamate_m + Carbamoyl phosphate  (mitochondrion)
   Genes: CHLREDRAFT_128227 or CHLREDRAFT_195255

30. aspartate aminotransferase, cytoplasmic isozyme 2 / transaminase A (ASP4), EC 2.6.1.1
   L-Aspartate_m + 2-Oxoglutarate_m ⇌ Oxaloacetate_m + L-Glutamate_m  (mitochondrion)
   Genes: CHLREDRAFT_118364 or CHLREDRAFT_126943 or CHLREDRAFT_174097 or CHLREDRAFT_186959 or CHLREDRAFT_191703

Subsystem: Glutamate metabolism